iML1515_RBA (SchubertP/DeleteriousGenes): Reactions with no subsystem (part 76 of 91)
Organism: Escherichia coli str. K-12 substr. MG1655
5462 reactions and 1613 genes.

- 0.001 N-Formylmethionyl-tRNA [cytosol] + 1.229 GTP [cytosol] + 4.301 H2O [cytosol] + 0.041 L-Alanyl-tRNA(Ala) [cytosol] + 0.001 L-Cysteinyl-tRNA(Cys) [cytosol] + 0.049 L-Aspartyl-tRNA(Asp) [cytosol] + 0.018 L-Glutamyl-tRNA(Glu) [cytosol] + 0.018 L-Phenylalanyl-tRNA(Phe) [cytosol] + 0.063 Glycyl-tRNA(Gly) [cytosol] + 0.011 L-Histidyl-tRNA(His) [cytosol] + 0.025 L-Isoleucyl-tRNA(Ile) [cytosol] + 0.021 L-Lysine-tRNA (Lys) [cytosol] + 0.045 L-Leucyl-tRNA(Leu) [cytosol] + 0.003 L-Methionyl-tRNA (Met) [cytosol] + 0.028 L-Asparaginyl-tRNA(Asn) [cytosol] + 0.018 L-Prolyl-tRNA(Pro) [cytosol] + 0.034 L-Glutaminyl-tRNA(Gln) [cytosol] + 0.031 L-Arginyl-tRNA(Arg) [cytosol] + 0.048 L-Seryl-tRNA(Ser) [cytosol] + 0.056 L-Threonyl-tRNA(Thr) [cytosol] + 0.041 L-Valyl-tRNA(Val) [cytosol] + 0.014 L-Tryptophanyl-tRNA(Trp) [cytosol] + 0.049 L-Tyrosyl-tRNA(Tyr) [cytosol] + 3.07 ATP [cytosol] => 0.004 TRNA(Met) [cytosol] + 0.001 L-Methionine [cytosol] + 0.001 Formate [cytosol] + 1.229 GDP [cytosol] + 4.299 Phosphate [cytosol] + 4.914 H+ [cytosol] + 0.041 TRNA(Ala) [cytosol] + 0.001 TRNA(Cys) [cytosol] + 0.049 TRNA(Asp) [cytosol] + 0.018 TRNA (Glu) [cytosol] + 0.018 TRNA(Phe) [cytosol] + 0.063 TRNA(Gly) [cytosol] + 0.011 TRNA(His) [cytosol] + 0.025 TRNA(Ile) [cytosol] + 0.021 TRNA(Lys) [cytosol] + 0.045 TRNA(Leu) [cytosol] + 0.028 TRNA Asn C10H17O10PR2 [cytosol] + 0.018 TRNA(Pro) [cytosol] + 0.034 TRNA(Gln) [cytosol] + 0.031 TRNA(Arg) [cytosol] + 0.048 TRNA(Ser) [cytosol] + 0.056 TRNA(Thr) [cytosol] + 0.041 TRNA(Val) [cytosol] + 0.014 TRNA(Trp) [cytosol] + 0.049 TRNA(Tyr) [cytosol] + 0.614 capacity pm_translation [cytosol] + 3.07 ADP [cytosol] + 0.0614 capacity pm_folding [cytosol] + 0.614 capacity pm_secretion [cytosol] + macromolecule b3966 (P06129) [inner membrane]. production reaction for b3966 (µmol), no gene assigned.
- 0.001 N-Formylmethionyl-tRNA + 0.571 GTP + 0.858 H2O + 0.036 L-Alanyl-tRNA(Ala) + 0.005 L-Cysteinyl-tRNA(Cys) + 0.012 L-Aspartyl-tRNA(Asp) + 0.023 L-Glutamyl-tRNA(Glu) + 0.01 L-Phenylalanyl-tRNA(Phe) + 0.017 Glycyl-tRNA(Gly) + 0.006 L-Histidyl-tRNA(His) + 0.011 L-Isoleucyl-tRNA(Ile) + 0.01 L-Lysine-tRNA (Lys) + 0.037 L-Leucyl-tRNA(Leu) + 0.006 L-Methionyl-tRNA (Met) + 0.006 L-Asparaginyl-tRNA(Asn) + 0.019 L-Prolyl-tRNA(Pro) + 0.007 L-Glutaminyl-tRNA(Gln) + 0.016 L-Arginyl-tRNA(Arg) + 0.011 L-Seryl-tRNA(Ser) + 0.017 L-Threonyl-tRNA(Thr) + 0.027 L-Valyl-tRNA(Val) + 0.002 L-Tryptophanyl-tRNA(Trp) + 0.007 L-Tyrosyl-tRNA(Tyr) + 0.285 ATP => 0.007 TRNA(Met) + 0.001 L-Methionine + 0.001 Formate + 0.571 GDP + 0.856 Phosphate + 1.142 H+ + 0.036 TRNA(Ala) + 0.005 TRNA(Cys) + 0.012 TRNA(Asp) + 0.023 TRNA (Glu) + 0.01 TRNA(Phe) + 0.017 TRNA(Gly) + 0.006 TRNA(His) + 0.011 TRNA(Ile) + 0.01 TRNA(Lys) + 0.037 TRNA(Leu) + 0.006 TRNA Asn C10H17O10PR2 + 0.019 TRNA(Pro) + 0.007 TRNA(Gln) + 0.016 TRNA(Arg) + 0.011 TRNA(Ser) + 0.017 TRNA(Thr) + 0.027 TRNA(Val) + 0.002 TRNA(Trp) + 0.007 TRNA(Tyr) + 0.285 capacity pm_translation + 0.285 ADP + 0.0285 capacity pm_folding + macromolecule b3967 (P22634) in the cytosol. production reaction for b3967 (µmol), no gene assigned.
- macromolecule b3967 (P22634) [cytosol] + 55.8022 fwd efficiency GLUR_enzyme [cytosol] + 62.0025 rev efficiency GLUR_enzyme [cytosol] => 0.285 compartment density for c [cytosol] + 0.285 compartment density for cell [cell]. GLUR_enzyme concentration (µmol), encoded by murI.
- 0.001 N-Formylmethionyl-tRNA + 0.685 GTP + 1.029 H2O + 0.03 L-Alanyl-tRNA(Ala) + 0.006 L-Cysteinyl-tRNA(Cys) + 0.015 L-Aspartyl-tRNA(Asp) + 0.023 L-Glutamyl-tRNA(Glu) + 0.011 L-Phenylalanyl-tRNA(Phe) + 0.028 Glycyl-tRNA(Gly) + 0.011 L-Histidyl-tRNA(His) + 0.018 L-Isoleucyl-tRNA(Ile) + 0.016 L-Lysine-tRNA (Lys) + 0.031 L-Leucyl-tRNA(Leu) + 0.004 L-Methionyl-tRNA (Met) + 0.017 L-Asparaginyl-tRNA(Asn) + 0.017 L-Prolyl-tRNA(Pro) + 0.022 L-Glutaminyl-tRNA(Gln) + 0.014 L-Arginyl-tRNA(Arg) + 0.014 L-Seryl-tRNA(Ser) + 0.016 L-Threonyl-tRNA(Thr) + 0.032 L-Valyl-tRNA(Val) + 0.007 L-Tryptophanyl-tRNA(Trp) + 0.01 L-Tyrosyl-tRNA(Tyr) + 0.001 FAD + 0.342 ATP => 0.005 TRNA(Met) + 0.001 L-Methionine + 0.001 Formate + 0.685 GDP + 1.027 Phosphate + 1.37 H+ + 0.03 TRNA(Ala) + 0.006 TRNA(Cys) + 0.015 TRNA(Asp) + 0.023 TRNA (Glu) + 0.011 TRNA(Phe) + 0.028 TRNA(Gly) + 0.011 TRNA(His) + 0.018 TRNA(Ile) + 0.016 TRNA(Lys) + 0.031 TRNA(Leu) + 0.017 TRNA Asn C10H17O10PR2 + 0.017 TRNA(Pro) + 0.022 TRNA(Gln) + 0.014 TRNA(Arg) + 0.014 TRNA(Ser) + 0.016 TRNA(Thr) + 0.032 TRNA(Val) + 0.007 TRNA(Trp) + 0.01 TRNA(Tyr) + 0.342 capacity pm_translation + 0.342 ADP + 0.0342 capacity pm_folding + macromolecule b3972 (P08373) in the cytosol. production reaction for b3972 (µmol), no gene assigned.
- macromolecule b3972 (P08373) [cytosol] + 75.1364 fwd efficiency UAPGR_enzyme [cytosol] => 0.342 compartment density for c [cytosol] + 0.342 compartment density for cell [cell]. UAPGR_enzyme concentration (µmol), encoded by murB.
- 0.001 N-Formylmethionyl-tRNA + 0.633 GTP + 0.951 H2O + 0.018 L-Alanyl-tRNA(Ala) + 0.019 L-Aspartyl-tRNA(Asp) + 0.021 L-Glutamyl-tRNA(Glu) + 0.013 L-Phenylalanyl-tRNA(Phe) + 0.013 Glycyl-tRNA(Gly) + 0.009 L-Histidyl-tRNA(His) + 0.02 L-Isoleucyl-tRNA(Ile) + 0.018 L-Lysine-tRNA (Lys) + 0.039 L-Leucyl-tRNA(Leu) + 0.007 L-Methionyl-tRNA (Met) + 0.014 L-Asparaginyl-tRNA(Asn) + 0.016 L-Prolyl-tRNA(Pro) + 0.012 L-Glutaminyl-tRNA(Gln) + 0.019 L-Arginyl-tRNA(Arg) + 0.021 L-Seryl-tRNA(Ser) + 0.017 L-Threonyl-tRNA(Thr) + 0.023 L-Valyl-tRNA(Val) + 0.005 L-Tryptophanyl-tRNA(Trp) + 0.012 L-Tyrosyl-tRNA(Tyr) + 0.316 ATP => 0.008 TRNA(Met) + 0.001 L-Methionine + 0.001 Formate + 0.633 GDP + 0.949 Phosphate + 1.266 H+ + 0.018 TRNA(Ala) + 0.019 TRNA(Asp) + 0.021 TRNA (Glu) + 0.013 TRNA(Phe) + 0.013 TRNA(Gly) + 0.009 TRNA(His) + 0.02 TRNA(Ile) + 0.018 TRNA(Lys) + 0.039 TRNA(Leu) + 0.014 TRNA Asn C10H17O10PR2 + 0.016 TRNA(Pro) + 0.012 TRNA(Gln) + 0.019 TRNA(Arg) + 0.021 TRNA(Ser) + 0.017 TRNA(Thr) + 0.023 TRNA(Val) + 0.005 TRNA(Trp) + 0.012 TRNA(Tyr) + 0.316 capacity pm_translation + 0.316 ADP + 0.0316 capacity pm_folding + macromolecule b3974 (P0A6I3) in the cytosol. production reaction for b3974 (µmol), no gene assigned.
- 2 macromolecule b3974 (P0A6I3) [cytosol] + 0.732736 fwd efficiency PNTK_enzyme [cytosol] => 0.632 compartment density for c [cytosol] + 0.632 compartment density for cell [cell]. PNTK_enzyme concentration (µmol), encoded by coaA.
- 0.001 N-Formylmethionyl-tRNA [cytosol] + 0.255 GTP [cytosol] + 0.384 H2O [cytosol] + 0.018 L-Alanyl-tRNA(Ala) [cytosol] + 0.002 L-Aspartyl-tRNA(Asp) [cytosol] + 0.005 L-Glutamyl-tRNA(Glu) [cytosol] + 0.003 L-Phenylalanyl-tRNA(Phe) [cytosol] + 0.01 Glycyl-tRNA(Gly) [cytosol] + 0.001 L-Histidyl-tRNA(His) [cytosol] + 0.009 L-Isoleucyl-tRNA(Ile) [cytosol] + 0.004 L-Lysine-tRNA (Lys) [cytosol] + 0.019 L-Leucyl-tRNA(Leu) [cytosol] + 0.004 L-Methionyl-tRNA (Met) [cytosol] + 0.002 L-Asparaginyl-tRNA(Asn) [cytosol] + 0.002 L-Prolyl-tRNA(Pro) [cytosol] + 0.002 L-Glutaminyl-tRNA(Gln) [cytosol] + 0.009 L-Arginyl-tRNA(Arg) [cytosol] + 0.004 L-Seryl-tRNA(Ser) [cytosol] + 0.011 L-Threonyl-tRNA(Thr) [cytosol] + 0.017 L-Valyl-tRNA(Val) [cytosol] + 0.003 L-Tryptophanyl-tRNA(Trp) [cytosol] + 0.002 L-Tyrosyl-tRNA(Tyr) [cytosol] + 0.127 ATP [cytosol] => 0.005 TRNA(Met) [cytosol] + 0.001 L-Methionine [cytosol] + 0.001 Formate [cytosol] + 0.255 GDP [cytosol] + 0.382 Phosphate [cytosol] + 0.51 H+ [cytosol] + 0.018 TRNA(Ala) [cytosol] + 0.002 TRNA(Asp) [cytosol] + 0.005 TRNA (Glu) [cytosol] + 0.003 TRNA(Phe) [cytosol] + 0.01 TRNA(Gly) [cytosol] + 0.001 TRNA(His) [cytosol] + 0.009 TRNA(Ile) [cytosol] + 0.004 TRNA(Lys) [cytosol] + 0.019 TRNA(Leu) [cytosol] + 0.002 TRNA Asn C10H17O10PR2 [cytosol] + 0.002 TRNA(Pro) [cytosol] + 0.002 TRNA(Gln) [cytosol] + 0.009 TRNA(Arg) [cytosol] + 0.004 TRNA(Ser) [cytosol] + 0.011 TRNA(Thr) [cytosol] + 0.017 TRNA(Val) [cytosol] + 0.003 TRNA(Trp) [cytosol] + 0.002 TRNA(Tyr) [cytosol] + 0.127 capacity pm_translation [cytosol] + 0.127 ADP [cytosol] + 0.0127 capacity pm_folding [cytosol] + macromolecule b3981 (P0AG96) [inner membrane]. production reaction for b3981 (µmol), no gene assigned.
- 0.001 N-Formylmethionyl-tRNA + 0.285 GTP + 0.429 H2O + 0.02 L-Alanyl-tRNA(Ala) + 0.001 L-Cysteinyl-tRNA(Cys) + 0.006 L-Aspartyl-tRNA(Asp) + 0.006 L-Glutamyl-tRNA(Glu) + 0.004 L-Phenylalanyl-tRNA(Phe) + 0.012 Glycyl-tRNA(Gly) + 0.009 L-Isoleucyl-tRNA(Ile) + 0.015 L-Lysine-tRNA (Lys) + 0.007 L-Leucyl-tRNA(Leu) + 0.006 L-Methionyl-tRNA (Met) + 0.004 L-Asparaginyl-tRNA(Asn) + 0.009 L-Prolyl-tRNA(Pro) + 0.007 L-Glutaminyl-tRNA(Gln) + 0.004 L-Arginyl-tRNA(Arg) + 0.008 L-Seryl-tRNA(Ser) + 0.009 L-Threonyl-tRNA(Thr) + 0.013 L-Valyl-tRNA(Val) + 0.002 L-Tyrosyl-tRNA(Tyr) + 0.142 ATP => 0.007 TRNA(Met) + 0.001 L-Methionine + 0.001 Formate + 0.285 GDP + 0.427 Phosphate + 0.57 H+ + 0.02 TRNA(Ala) + 0.001 TRNA(Cys) + 0.006 TRNA(Asp) + 0.006 TRNA (Glu) + 0.004 TRNA(Phe) + 0.012 TRNA(Gly) + 0.009 TRNA(Ile) + 0.015 TRNA(Lys) + 0.007 TRNA(Leu) + 0.004 TRNA Asn C10H17O10PR2 + 0.009 TRNA(Pro) + 0.007 TRNA(Gln) + 0.004 TRNA(Arg) + 0.008 TRNA(Ser) + 0.009 TRNA(Thr) + 0.013 TRNA(Val) + 0.002 TRNA(Tyr) + 0.142 capacity pm_translation + 0.142 ADP + 0.0142 capacity pm_folding + macromolecule b3983 (P0A7J7) in the cytosol. production reaction for b3983 (µmol), no gene assigned.
- 0.001 N-Formylmethionyl-tRNA + 0.469 GTP + 0.705 H2O + 0.033 L-Alanyl-tRNA(Ala) + 0.014 L-Aspartyl-tRNA(Asp) + 0.011 L-Glutamyl-tRNA(Glu) + 0.004 L-Phenylalanyl-tRNA(Phe) + 0.02 Glycyl-tRNA(Gly) + 0.002 L-Histidyl-tRNA(His) + 0.011 L-Isoleucyl-tRNA(Ile) + 0.023 L-Lysine-tRNA (Lys) + 0.017 L-Leucyl-tRNA(Leu) + 0.007 L-Methionyl-tRNA (Met) + 0.012 L-Asparaginyl-tRNA(Asn) + 0.007 L-Prolyl-tRNA(Pro) + 0.009 L-Glutaminyl-tRNA(Gln) + 0.011 L-Arginyl-tRNA(Arg) + 0.008 L-Seryl-tRNA(Ser) + 0.013 L-Threonyl-tRNA(Thr) + 0.029 L-Valyl-tRNA(Val) + 0.003 L-Tyrosyl-tRNA(Tyr) + 0.234 ATP => 0.008 TRNA(Met) + 0.001 L-Methionine + 0.001 Formate + 0.469 GDP + 0.703 Phosphate + 0.938 H+ + 0.033 TRNA(Ala) + 0.014 TRNA(Asp) + 0.011 TRNA (Glu) + 0.004 TRNA(Phe) + 0.02 TRNA(Gly) + 0.002 TRNA(His) + 0.011 TRNA(Ile) + 0.023 TRNA(Lys) + 0.017 TRNA(Leu) + 0.012 TRNA Asn C10H17O10PR2 + 0.007 TRNA(Pro) + 0.009 TRNA(Gln) + 0.011 TRNA(Arg) + 0.008 TRNA(Ser) + 0.013 TRNA(Thr) + 0.029 TRNA(Val) + 0.003 TRNA(Tyr) + 0.234 capacity pm_translation + 0.234 ADP + 0.0234 capacity pm_folding + macromolecule b3984 (P0A7L0) in the cytosol. production reaction for b3984 (µmol), no gene assigned.
- 0.001 N-Formylmethionyl-tRNA + 0.331 GTP + 0.498 H2O + 0.033 L-Alanyl-tRNA(Ala) + 0.001 L-Cysteinyl-tRNA(Cys) + 0.006 L-Aspartyl-tRNA(Asp) + 0.015 L-Glutamyl-tRNA(Glu) + 0.006 L-Phenylalanyl-tRNA(Phe) + 0.009 Glycyl-tRNA(Gly) + 0.001 L-Histidyl-tRNA(His) + 0.005 L-Isoleucyl-tRNA(Ile) + 0.012 L-Lysine-tRNA (Lys) + 0.015 L-Leucyl-tRNA(Leu) + 0.006 L-Methionyl-tRNA (Met) + 0.003 L-Asparaginyl-tRNA(Asn) + 0.005 L-Prolyl-tRNA(Pro) + 0.003 L-Glutaminyl-tRNA(Gln) + 0.012 L-Arginyl-tRNA(Arg) + 0.006 L-Seryl-tRNA(Ser) + 0.009 L-Threonyl-tRNA(Thr) + 0.015 L-Valyl-tRNA(Val) + 0.003 L-Tyrosyl-tRNA(Tyr) + 0.165 ATP => 0.007 TRNA(Met) + 0.001 L-Methionine + 0.001 Formate + 0.331 GDP + 0.496 Phosphate + 0.662 H+ + 0.033 TRNA(Ala) + 0.001 TRNA(Cys) + 0.006 TRNA(Asp) + 0.015 TRNA (Glu) + 0.006 TRNA(Phe) + 0.009 TRNA(Gly) + 0.001 TRNA(His) + 0.005 TRNA(Ile) + 0.012 TRNA(Lys) + 0.015 TRNA(Leu) + 0.003 TRNA Asn C10H17O10PR2 + 0.005 TRNA(Pro) + 0.003 TRNA(Gln) + 0.012 TRNA(Arg) + 0.006 TRNA(Ser) + 0.009 TRNA(Thr) + 0.015 TRNA(Val) + 0.003 TRNA(Tyr) + 0.165 capacity pm_translation + 0.165 ADP + 0.0165 capacity pm_folding + macromolecule b3985 (P0A7J3) in the cytosol. production reaction for b3985 (µmol), no gene assigned.
- 0.001 N-Formylmethionyl-tRNA + 0.243 GTP + 0.366 H2O + 0.028 L-Alanyl-tRNA(Ala) + 0.006 L-Aspartyl-tRNA(Asp) + 0.016 L-Glutamyl-tRNA(Glu) + 0.002 L-Phenylalanyl-tRNA(Phe) + 0.008 Glycyl-tRNA(Gly) + 0.006 L-Isoleucyl-tRNA(Ile) + 0.013 L-Lysine-tRNA (Lys) + 0.008 L-Leucyl-tRNA(Leu) + 0.004 L-Methionyl-tRNA (Met) + 0.001 L-Asparaginyl-tRNA(Asn) + 0.002 L-Prolyl-tRNA(Pro) + 0.001 L-Glutaminyl-tRNA(Gln) + 0.001 L-Arginyl-tRNA(Arg) + 0.006 L-Seryl-tRNA(Ser) + 0.003 L-Threonyl-tRNA(Thr) + 0.016 L-Valyl-tRNA(Val) + 0.121 ATP => 0.005 TRNA(Met) + 0.001 L-Methionine + 0.001 Formate + 0.243 GDP + 0.364 Phosphate + 0.486 H+ + 0.028 TRNA(Ala) + 0.006 TRNA(Asp) + 0.016 TRNA (Glu) + 0.002 TRNA(Phe) + 0.008 TRNA(Gly) + 0.006 TRNA(Ile) + 0.013 TRNA(Lys) + 0.008 TRNA(Leu) + 0.001 TRNA Asn C10H17O10PR2 + 0.002 TRNA(Pro) + 0.001 TRNA(Gln) + 0.001 TRNA(Arg) + 0.006 TRNA(Ser) + 0.003 TRNA(Thr) + 0.016 TRNA(Val) + 0.121 capacity pm_translation + 0.121 ADP + 0.0121 capacity pm_folding + macromolecule b3986 (P0A7K2) in the cytosol. production reaction for b3986 (µmol), no gene assigned.
- 0.001 N-Formylmethionyl-tRNA + 2.685 GTP + 4.029 H2O + 0.079 L-Alanyl-tRNA(Ala) + 0.007 L-Cysteinyl-tRNA(Cys) + 0.092 L-Aspartyl-tRNA(Asp) + 0.122 L-Glutamyl-tRNA(Glu) + 0.044 L-Phenylalanyl-tRNA(Phe) + 0.106 Glycyl-tRNA(Gly) + 0.019 L-Histidyl-tRNA(His) + 0.084 L-Isoleucyl-tRNA(Ile) + 0.08 L-Lysine-tRNA (Lys) + 0.127 L-Leucyl-tRNA(Leu) + 0.037 L-Methionyl-tRNA (Met) + 0.051 L-Asparaginyl-tRNA(Asn) + 0.056 L-Prolyl-tRNA(Pro) + 0.058 L-Glutaminyl-tRNA(Gln) + 0.09 L-Arginyl-tRNA(Arg) + 0.074 L-Seryl-tRNA(Ser) + 0.06 L-Threonyl-tRNA(Thr) + 0.109 L-Valyl-tRNA(Val) + 0.004 L-Tryptophanyl-tRNA(Trp) + 0.043 L-Tyrosyl-tRNA(Tyr) + 1.342 ATP => 0.038 TRNA(Met) + 0.001 L-Methionine + 0.001 Formate + 2.685 GDP + 4.027 Phosphate + 5.37 H+ + 0.079 TRNA(Ala) + 0.007 TRNA(Cys) + 0.092 TRNA(Asp) + 0.122 TRNA (Glu) + 0.044 TRNA(Phe) + 0.106 TRNA(Gly) + 0.019 TRNA(His) + 0.084 TRNA(Ile) + 0.08 TRNA(Lys) + 0.127 TRNA(Leu) + 0.051 TRNA Asn C10H17O10PR2 + 0.056 TRNA(Pro) + 0.058 TRNA(Gln) + 0.09 TRNA(Arg) + 0.074 TRNA(Ser) + 0.06 TRNA(Thr) + 0.109 TRNA(Val) + 0.004 TRNA(Trp) + 0.043 TRNA(Tyr) + 1.342 capacity pm_translation + 1.342 ADP + 0.1342 capacity pm_folding + macromolecule b3987 (P0A8V2) in the cytosol. production reaction for b3987 (µmol), no gene assigned.
- 0.001 N-Formylmethionyl-tRNA + 2.815 GTP + 4.224 H2O + 0.124 L-Alanyl-tRNA(Ala) + 0.015 L-Cysteinyl-tRNA(Cys) + 0.081 L-Aspartyl-tRNA(Asp) + 0.109 L-Glutamyl-tRNA(Glu) + 0.035 L-Phenylalanyl-tRNA(Phe) + 0.115 Glycyl-tRNA(Gly) + 0.021 L-Histidyl-tRNA(His) + 0.092 L-Isoleucyl-tRNA(Ile) + 0.087 L-Lysine-tRNA (Lys) + 0.139 L-Leucyl-tRNA(Leu) + 0.036 L-Methionyl-tRNA (Met) + 0.048 L-Asparaginyl-tRNA(Asn) + 0.057 L-Prolyl-tRNA(Pro) + 0.05 L-Glutaminyl-tRNA(Gln) + 0.099 L-Arginyl-tRNA(Arg) + 0.071 L-Seryl-tRNA(Ser) + 0.077 L-Threonyl-tRNA(Thr) + 0.108 L-Valyl-tRNA(Val) + 0.009 L-Tryptophanyl-tRNA(Trp) + 0.034 L-Tyrosyl-tRNA(Tyr) + 0.001 Magnesium + 0.002 Zinc + 1.407 ATP => 0.037 TRNA(Met) + 0.001 L-Methionine + 0.001 Formate + 2.815 GDP + 4.222 Phosphate + 5.63 H+ + 0.124 TRNA(Ala) + 0.015 TRNA(Cys) + 0.081 TRNA(Asp) + 0.109 TRNA (Glu) + 0.035 TRNA(Phe) + 0.115 TRNA(Gly) + 0.021 TRNA(His) + 0.092 TRNA(Ile) + 0.087 TRNA(Lys) + 0.139 TRNA(Leu) + 0.048 TRNA Asn C10H17O10PR2 + 0.057 TRNA(Pro) + 0.05 TRNA(Gln) + 0.099 TRNA(Arg) + 0.071 TRNA(Ser) + 0.077 TRNA(Thr) + 0.108 TRNA(Val) + 0.009 TRNA(Trp) + 0.034 TRNA(Tyr) + 1.407 capacity pm_translation + 1.407 ADP + 0.1407 capacity pm_folding + macromolecule b3988 (P0A8T7) in the cytosol. production reaction for b3988 (µmol), no gene assigned.
- 0.001 N-Formylmethionyl-tRNA + 0.755 GTP + 1.134 H2O + 0.035 L-Alanyl-tRNA(Ala) + 0.005 L-Cysteinyl-tRNA(Cys) + 0.024 L-Aspartyl-tRNA(Asp) + 0.024 L-Glutamyl-tRNA(Glu) + 0.014 L-Phenylalanyl-tRNA(Phe) + 0.021 Glycyl-tRNA(Gly) + 0.01 L-Histidyl-tRNA(His) + 0.014 L-Isoleucyl-tRNA(Ile) + 0.012 L-Lysine-tRNA (Lys) + 0.044 L-Leucyl-tRNA(Leu) + 0.01 L-Methionyl-tRNA (Met) + 0.01 L-Asparaginyl-tRNA(Asn) + 0.016 L-Prolyl-tRNA(Pro) + 0.023 L-Glutaminyl-tRNA(Gln) + 0.034 L-Arginyl-tRNA(Arg) + 0.025 L-Seryl-tRNA(Ser) + 0.017 L-Threonyl-tRNA(Thr) + 0.016 L-Valyl-tRNA(Val) + 0.009 L-Tryptophanyl-tRNA(Trp) + 0.014 L-Tyrosyl-tRNA(Tyr) + 0.001 [4Fe-4S] iron-sulfur cluster + 0.377 ATP => 0.011 TRNA(Met) + 0.001 L-Methionine + 0.001 Formate + 0.755 GDP + 1.132 Phosphate + 1.51 H+ + 0.035 TRNA(Ala) + 0.005 TRNA(Cys) + 0.024 TRNA(Asp) + 0.024 TRNA (Glu) + 0.014 TRNA(Phe) + 0.021 TRNA(Gly) + 0.01 TRNA(His) + 0.014 TRNA(Ile) + 0.012 TRNA(Lys) + 0.044 TRNA(Leu) + 0.01 TRNA Asn C10H17O10PR2 + 0.016 TRNA(Pro) + 0.023 TRNA(Gln) + 0.034 TRNA(Arg) + 0.025 TRNA(Ser) + 0.017 TRNA(Thr) + 0.016 TRNA(Val) + 0.009 TRNA(Trp) + 0.014 TRNA(Tyr) + 0.377 capacity pm_translation + 0.377 ADP + 0.0377 capacity pm_folding + macromolecule b3990 (P30140) in the cytosol. production reaction for b3990 (µmol), no gene assigned.
- 0.001 N-Formylmethionyl-tRNA + 0.513 GTP + 0.771 H2O + 0.042 L-Alanyl-tRNA(Ala) + 0.003 L-Cysteinyl-tRNA(Cys) + 0.011 L-Aspartyl-tRNA(Asp) + 0.015 L-Glutamyl-tRNA(Glu) + 0.008 L-Phenylalanyl-tRNA(Phe) + 0.019 Glycyl-tRNA(Gly) + 0.006 L-Histidyl-tRNA(His) + 0.013 L-Isoleucyl-tRNA(Ile) + 0.008 L-Lysine-tRNA (Lys) + 0.031 L-Leucyl-tRNA(Leu) + 0.007 L-Methionyl-tRNA (Met) + 0.006 L-Asparaginyl-tRNA(Asn) + 0.014 L-Prolyl-tRNA(Pro) + 0.01 L-Glutaminyl-tRNA(Gln) + 0.011 L-Arginyl-tRNA(Arg) + 0.013 L-Seryl-tRNA(Ser) + 0.015 L-Threonyl-tRNA(Thr) + 0.02 L-Valyl-tRNA(Val) + 0.002 L-Tryptophanyl-tRNA(Trp) + 0.002 L-Tyrosyl-tRNA(Tyr) + 0.256 ATP => 0.008 TRNA(Met) + 0.001 L-Methionine + 0.001 Formate + 0.513 GDP + 0.769 Phosphate + 1.026 H+ + 0.042 TRNA(Ala) + 0.003 TRNA(Cys) + 0.011 TRNA(Asp) + 0.015 TRNA (Glu) + 0.008 TRNA(Phe) + 0.019 TRNA(Gly) + 0.006 TRNA(His) + 0.013 TRNA(Ile) + 0.008 TRNA(Lys) + 0.031 TRNA(Leu) + 0.006 TRNA Asn C10H17O10PR2 + 0.014 TRNA(Pro) + 0.01 TRNA(Gln) + 0.011 TRNA(Arg) + 0.013 TRNA(Ser) + 0.015 TRNA(Thr) + 0.02 TRNA(Val) + 0.002 TRNA(Trp) + 0.002 TRNA(Tyr) + 0.256 capacity pm_translation + 0.256 ADP + 0.0256 capacity pm_folding + macromolecule b3991 (P30139) in the cytosol. production reaction for b3991 (µmol), no gene assigned.
- macromolecule b3991 (P30139) [cytosol] + 0.93456 fwd efficiency TYRL_enzyme [cytosol] => 0.256 compartment density for c [cytosol] + 0.256 compartment density for cell [cell]. TYRL_enzyme concentration (µmol), encoded by thiG.
- 0.001 N-Formylmethionyl-tRNA + 0.503 GTP + 0.756 H2O + 0.024 L-Alanyl-tRNA(Ala) + 0.007 L-Cysteinyl-tRNA(Cys) + 0.02 L-Aspartyl-tRNA(Asp) + 0.009 L-Glutamyl-tRNA(Glu) + 0.004 L-Phenylalanyl-tRNA(Phe) + 0.023 Glycyl-tRNA(Gly) + 0.001 L-Histidyl-tRNA(His) + 0.011 L-Isoleucyl-tRNA(Ile) + 0.005 L-Lysine-tRNA (Lys) + 0.035 L-Leucyl-tRNA(Leu) + 0.005 L-Methionyl-tRNA (Met) + 0.009 L-Asparaginyl-tRNA(Asn) + 0.012 L-Prolyl-tRNA(Pro) + 0.019 L-Glutaminyl-tRNA(Gln) + 0.016 L-Arginyl-tRNA(Arg) + 0.012 L-Seryl-tRNA(Ser) + 0.015 L-Threonyl-tRNA(Thr) + 0.018 L-Valyl-tRNA(Val) + 0.003 L-Tryptophanyl-tRNA(Trp) + 0.003 L-Tyrosyl-tRNA(Tyr) + 0.001 Zinc + 0.251 ATP => 0.006 TRNA(Met) + 0.001 L-Methionine + 0.001 Formate + 0.503 GDP + 0.754 Phosphate + 1.006 H+ + 0.024 TRNA(Ala) + 0.007 TRNA(Cys) + 0.02 TRNA(Asp) + 0.009 TRNA (Glu) + 0.004 TRNA(Phe) + 0.023 TRNA(Gly) + 0.001 TRNA(His) + 0.011 TRNA(Ile) + 0.005 TRNA(Lys) + 0.035 TRNA(Leu) + 0.009 TRNA Asn C10H17O10PR2 + 0.012 TRNA(Pro) + 0.019 TRNA(Gln) + 0.016 TRNA(Arg) + 0.012 TRNA(Ser) + 0.015 TRNA(Thr) + 0.018 TRNA(Val) + 0.003 TRNA(Trp) + 0.003 TRNA(Tyr) + 0.251 capacity pm_translation + 0.251 ADP + 0.0251 capacity pm_folding + macromolecule b3992 (P30138) in the cytosol. production reaction for b3992 (µmol), no gene assigned.
- 0.001 N-Formylmethionyl-tRNA + 0.423 GTP + 0.636 H2O + 0.031 L-Alanyl-tRNA(Ala) + 0.015 L-Aspartyl-tRNA(Asp) + 0.01 L-Glutamyl-tRNA(Glu) + 0.004 L-Phenylalanyl-tRNA(Phe) + 0.015 Glycyl-tRNA(Gly) + 0.005 L-Histidyl-tRNA(His) + 0.014 L-Isoleucyl-tRNA(Ile) + 0.003 L-Lysine-tRNA (Lys) + 0.022 L-Leucyl-tRNA(Leu) + 0.003 L-Methionyl-tRNA (Met) + 0.003 L-Asparaginyl-tRNA(Asn) + 0.011 L-Prolyl-tRNA(Pro) + 0.012 L-Glutaminyl-tRNA(Gln) + 0.017 L-Arginyl-tRNA(Arg) + 0.008 L-Seryl-tRNA(Ser) + 0.009 L-Threonyl-tRNA(Thr) + 0.019 L-Valyl-tRNA(Val) + 0.003 L-Tryptophanyl-tRNA(Trp) + 0.007 L-Tyrosyl-tRNA(Tyr) + 0.001 Magnesium + 0.211 ATP => 0.004 TRNA(Met) + 0.001 L-Methionine + 0.001 Formate + 0.423 GDP + 0.634 Phosphate + 0.846 H+ + 0.031 TRNA(Ala) + 0.015 TRNA(Asp) + 0.01 TRNA (Glu) + 0.004 TRNA(Phe) + 0.015 TRNA(Gly) + 0.005 TRNA(His) + 0.014 TRNA(Ile) + 0.003 TRNA(Lys) + 0.022 TRNA(Leu) + 0.003 TRNA Asn C10H17O10PR2 + 0.011 TRNA(Pro) + 0.012 TRNA(Gln) + 0.017 TRNA(Arg) + 0.008 TRNA(Ser) + 0.009 TRNA(Thr) + 0.019 TRNA(Val) + 0.003 TRNA(Trp) + 0.007 TRNA(Tyr) + 0.211 capacity pm_translation + 0.211 ADP + 0.0211 capacity pm_folding + macromolecule b3993 (P30137) in the cytosol. production reaction for b3993 (µmol), no gene assigned.
- macromolecule b3993 (P30137) [cytosol] + 53.5709 fwd efficiency TMPPP_enzyme [cytosol] => 0.211 compartment density for c [cytosol] + 0.211 compartment density for cell [cell]. TMPPP_enzyme concentration (µmol), encoded by thiE.
- 0.001 N-Formylmethionyl-tRNA + 1.263 GTP + 1.896 H2O + 0.058 L-Alanyl-tRNA(Ala) + 0.009 L-Cysteinyl-tRNA(Cys) + 0.03 L-Aspartyl-tRNA(Asp) + 0.055 L-Glutamyl-tRNA(Glu) + 0.022 L-Phenylalanyl-tRNA(Phe) + 0.049 Glycyl-tRNA(Gly) + 0.022 L-Histidyl-tRNA(His) + 0.045 L-Isoleucyl-tRNA(Ile) + 0.023 L-Lysine-tRNA (Lys) + 0.045 L-Leucyl-tRNA(Leu) + 0.021 L-Methionyl-tRNA (Met) + 0.02 L-Asparaginyl-tRNA(Asn) + 0.032 L-Prolyl-tRNA(Pro) + 0.027 L-Glutaminyl-tRNA(Gln) + 0.044 L-Arginyl-tRNA(Arg) + 0.03 L-Seryl-tRNA(Ser) + 0.039 L-Threonyl-tRNA(Thr) + 0.031 L-Valyl-tRNA(Val) + 0.009 L-Tryptophanyl-tRNA(Trp) + 0.02 L-Tyrosyl-tRNA(Tyr) + 0.001 [4Fe-4S] iron-sulfur cluster + 0.631 ATP => 0.022 TRNA(Met) + 0.001 L-Methionine + 0.001 Formate + 1.263 GDP + 1.894 Phosphate + 2.526 H+ + 0.058 TRNA(Ala) + 0.009 TRNA(Cys) + 0.03 TRNA(Asp) + 0.055 TRNA (Glu) + 0.022 TRNA(Phe) + 0.049 TRNA(Gly) + 0.022 TRNA(His) + 0.045 TRNA(Ile) + 0.023 TRNA(Lys) + 0.045 TRNA(Leu) + 0.02 TRNA Asn C10H17O10PR2 + 0.032 TRNA(Pro) + 0.027 TRNA(Gln) + 0.044 TRNA(Arg) + 0.03 TRNA(Ser) + 0.039 TRNA(Thr) + 0.031 TRNA(Val) + 0.009 TRNA(Trp) + 0.02 TRNA(Tyr) + 0.631 capacity pm_translation + 0.631 ADP + 0.0631 capacity pm_folding + macromolecule b3994 (P30136) in the cytosol. production reaction for b3994 (µmol), no gene assigned.
- macromolecule b3994 (P30136) [cytosol] + 23.4749 fwd efficiency AMPMS2_enzyme [cytosol] => 0.631 compartment density for c [cytosol] + 0.631 compartment density for cell [cell]. AMPMS2_enzyme concentration (µmol), encoded by thiC.
- 0.001 N-Formylmethionyl-tRNA + 0.515 GTP + 0.774 H2O + 0.018 L-Alanyl-tRNA(Ala) + 0.006 L-Cysteinyl-tRNA(Cys) + 0.014 L-Aspartyl-tRNA(Asp) + 0.022 L-Glutamyl-tRNA(Glu) + 0.006 L-Phenylalanyl-tRNA(Phe) + 0.018 Glycyl-tRNA(Gly) + 0.009 L-Histidyl-tRNA(His) + 0.013 L-Isoleucyl-tRNA(Ile) + 0.008 L-Lysine-tRNA (Lys) + 0.024 L-Leucyl-tRNA(Leu) + 0.008 L-Methionyl-tRNA (Met) + 0.004 L-Asparaginyl-tRNA(Asn) + 0.014 L-Prolyl-tRNA(Pro) + 0.015 L-Glutaminyl-tRNA(Gln) + 0.019 L-Arginyl-tRNA(Arg) + 0.01 L-Seryl-tRNA(Ser) + 0.008 L-Threonyl-tRNA(Thr) + 0.021 L-Valyl-tRNA(Val) + 0.008 L-Tryptophanyl-tRNA(Trp) + 0.012 L-Tyrosyl-tRNA(Tyr) + 0.001 Magnesium + 0.001 Zinc + 0.257 ATP => 0.009 TRNA(Met) + 0.001 L-Methionine + 0.001 Formate + 0.515 GDP + 0.772 Phosphate + 1.03 H+ + 0.018 TRNA(Ala) + 0.006 TRNA(Cys) + 0.014 TRNA(Asp) + 0.022 TRNA (Glu) + 0.006 TRNA(Phe) + 0.018 TRNA(Gly) + 0.009 TRNA(His) + 0.013 TRNA(Ile) + 0.008 TRNA(Lys) + 0.024 TRNA(Leu) + 0.004 TRNA Asn C10H17O10PR2 + 0.014 TRNA(Pro) + 0.015 TRNA(Gln) + 0.019 TRNA(Arg) + 0.01 TRNA(Ser) + 0.008 TRNA(Thr) + 0.021 TRNA(Val) + 0.008 TRNA(Trp) + 0.012 TRNA(Tyr) + 0.257 capacity pm_translation + 0.257 ADP + 0.0257 capacity pm_folding + macromolecule b3996 (P32664) in the cytosol. production reaction for b3996 (µmol), no gene assigned.
- 2 macromolecule b3996 (P32664) [cytosol] + 6.90624 fwd efficiency NADDP_iso2_enzyme [cytosol] => 0.514 compartment density for c [cytosol] + 0.514 compartment density for cell [cell]. NADDP_iso2_enzyme concentration (µmol), encoded by nudC.
- 0.001 N-Formylmethionyl-tRNA + 0.709 GTP + 1.065 H2O + 0.035 L-Alanyl-tRNA(Ala) + 0.004 L-Cysteinyl-tRNA(Cys) + 0.022 L-Aspartyl-tRNA(Asp) + 0.021 L-Glutamyl-tRNA(Glu) + 0.012 L-Phenylalanyl-tRNA(Phe) + 0.032 Glycyl-tRNA(Gly) + 0.009 L-Histidyl-tRNA(His) + 0.013 L-Isoleucyl-tRNA(Ile) + 0.015 L-Lysine-tRNA (Lys) + 0.038 L-Leucyl-tRNA(Leu) + 0.014 L-Methionyl-tRNA (Met) + 0.008 L-Asparaginyl-tRNA(Asn) + 0.02 L-Prolyl-tRNA(Pro) + 0.013 L-Glutaminyl-tRNA(Gln) + 0.022 L-Arginyl-tRNA(Arg) + 0.011 L-Seryl-tRNA(Ser) + 0.02 L-Threonyl-tRNA(Thr) + 0.026 L-Valyl-tRNA(Val) + 0.005 L-Tryptophanyl-tRNA(Trp) + 0.014 L-Tyrosyl-tRNA(Tyr) + 0.354 ATP => 0.015 TRNA(Met) + 0.001 L-Methionine + 0.001 Formate + 0.709 GDP + 1.063 Phosphate + 1.418 H+ + 0.035 TRNA(Ala) + 0.004 TRNA(Cys) + 0.022 TRNA(Asp) + 0.021 TRNA (Glu) + 0.012 TRNA(Phe) + 0.032 TRNA(Gly) + 0.009 TRNA(His) + 0.013 TRNA(Ile) + 0.015 TRNA(Lys) + 0.038 TRNA(Leu) + 0.008 TRNA Asn C10H17O10PR2 + 0.02 TRNA(Pro) + 0.013 TRNA(Gln) + 0.022 TRNA(Arg) + 0.011 TRNA(Ser) + 0.02 TRNA(Thr) + 0.026 TRNA(Val) + 0.005 TRNA(Trp) + 0.014 TRNA(Tyr) + 0.354 capacity pm_translation + 0.354 ADP + 0.0354 capacity pm_folding + macromolecule b3997 (P29680) in the cytosol. production reaction for b3997 (µmol), no gene assigned.
- macromolecule b3997 (P29680) [cytosol] + 1.06185 fwd efficiency UPPDC1_enzyme [cytosol] => 0.354 compartment density for c [cytosol] + 0.354 compartment density for cell [cell]. UPPDC1_enzyme concentration (µmol), encoded by hemE.
- 0.001 N-Formylmethionyl-tRNA + 0.859 GTP + 1.29 H2O + 0.054 L-Alanyl-tRNA(Ala) + 0.006 L-Cysteinyl-tRNA(Cys) + 0.028 L-Aspartyl-tRNA(Asp) + 0.033 L-Glutamyl-tRNA(Glu) + 0.015 L-Phenylalanyl-tRNA(Phe) + 0.045 Glycyl-tRNA(Gly) + 0.011 L-Histidyl-tRNA(His) + 0.022 L-Isoleucyl-tRNA(Ile) + 0.023 L-Lysine-tRNA (Lys) + 0.033 L-Leucyl-tRNA(Leu) + 0.013 L-Methionyl-tRNA (Met) + 0.012 L-Asparaginyl-tRNA(Asn) + 0.02 L-Prolyl-tRNA(Pro) + 0.012 L-Glutaminyl-tRNA(Gln) + 0.017 L-Arginyl-tRNA(Arg) + 0.009 L-Seryl-tRNA(Ser) + 0.026 L-Threonyl-tRNA(Thr) + 0.037 L-Valyl-tRNA(Val) + 0.005 L-Tryptophanyl-tRNA(Trp) + 0.008 L-Tyrosyl-tRNA(Tyr) + 0.001 Magnesium + 0.429 ATP => 0.014 TRNA(Met) + 0.001 L-Methionine + 0.001 Formate + 0.859 GDP + 1.288 Phosphate + 1.718 H+ + 0.054 TRNA(Ala) + 0.006 TRNA(Cys) + 0.028 TRNA(Asp) + 0.033 TRNA (Glu) + 0.015 TRNA(Phe) + 0.045 TRNA(Gly) + 0.011 TRNA(His) + 0.022 TRNA(Ile) + 0.023 TRNA(Lys) + 0.033 TRNA(Leu) + 0.012 TRNA Asn C10H17O10PR2 + 0.02 TRNA(Pro) + 0.012 TRNA(Gln) + 0.017 TRNA(Arg) + 0.009 TRNA(Ser) + 0.026 TRNA(Thr) + 0.037 TRNA(Val) + 0.005 TRNA(Trp) + 0.008 TRNA(Tyr) + 0.429 capacity pm_translation + 0.429 ADP + 0.0429 capacity pm_folding + macromolecule b4005 (P15640) in the cytosol. production reaction for b4005 (µmol), no gene assigned.
- macromolecule b4005 (P15640) [cytosol] + 31.6403 fwd efficiency PRAGSr_enzyme [cytosol] + 28.4763 rev efficiency PRAGSr_enzyme [cytosol] => 0.429 compartment density for c [cytosol] + 0.429 compartment density for cell [cell]. PRAGSr_enzyme concentration (µmol), encoded by purD.
- 0.001 N-Formylmethionyl-tRNA + 1.059 GTP + 1.59 H2O + 0.07 L-Alanyl-tRNA(Ala) + 0.007 L-Cysteinyl-tRNA(Cys) + 0.034 L-Aspartyl-tRNA(Asp) + 0.036 L-Glutamyl-tRNA(Glu) + 0.021 L-Phenylalanyl-tRNA(Phe) + 0.042 Glycyl-tRNA(Gly) + 0.011 L-Histidyl-tRNA(His) + 0.035 L-Isoleucyl-tRNA(Ile) + 0.028 L-Lysine-tRNA (Lys) + 0.033 L-Leucyl-tRNA(Leu) + 0.016 L-Methionyl-tRNA (Met) + 0.019 L-Asparaginyl-tRNA(Asn) + 0.017 L-Prolyl-tRNA(Pro) + 0.02 L-Glutaminyl-tRNA(Gln) + 0.03 L-Arginyl-tRNA(Arg) + 0.029 L-Seryl-tRNA(Ser) + 0.023 L-Threonyl-tRNA(Thr) + 0.043 L-Valyl-tRNA(Val) + 0.002 L-Tryptophanyl-tRNA(Trp) + 0.013 L-Tyrosyl-tRNA(Tyr) + 0.529 ATP => 0.017 TRNA(Met) + 0.001 L-Methionine + 0.001 Formate + 1.059 GDP + 1.588 Phosphate + 2.118 H+ + 0.07 TRNA(Ala) + 0.007 TRNA(Cys) + 0.034 TRNA(Asp) + 0.036 TRNA (Glu) + 0.021 TRNA(Phe) + 0.042 TRNA(Gly) + 0.011 TRNA(His) + 0.035 TRNA(Ile) + 0.028 TRNA(Lys) + 0.033 TRNA(Leu) + 0.019 TRNA Asn C10H17O10PR2 + 0.017 TRNA(Pro) + 0.02 TRNA(Gln) + 0.03 TRNA(Arg) + 0.029 TRNA(Ser) + 0.023 TRNA(Thr) + 0.043 TRNA(Val) + 0.002 TRNA(Trp) + 0.013 TRNA(Tyr) + 0.529 capacity pm_translation + 0.529 ADP + 0.0529 capacity pm_folding + macromolecule b4006 (P15639) in the cytosol. production reaction for b4006 (µmol), no gene assigned.
- macromolecule b4006 (P15639) [cytosol] + 10.6925 fwd efficiency IMPC_enzyme [cytosol] + 59.4029 rev efficiency IMPC_enzyme [cytosol] => 0.529 compartment density for c [cytosol] + 0.529 compartment density for cell [cell]. IMPC_enzyme concentration (µmol), encoded by purH.
- macromolecule b4006 (P15639) [cytosol] + 59.4029 fwd efficiency AICART_enzyme [cytosol] + 53.4627 rev efficiency AICART_enzyme [cytosol] => 0.529 compartment density for c [cytosol] + 0.529 compartment density for cell [cell]. AICART_enzyme concentration (µmol), encoded by purH.
- 0.001 N-Formylmethionyl-tRNA + 0.619 GTP + 0.93 H2O + 0.021 L-Alanyl-tRNA(Ala) + 0.002 L-Cysteinyl-tRNA(Cys) + 0.022 L-Aspartyl-tRNA(Asp) + 0.02 L-Glutamyl-tRNA(Glu) + 0.017 L-Phenylalanyl-tRNA(Phe) + 0.011 Glycyl-tRNA(Gly) + 0.011 L-Histidyl-tRNA(His) + 0.016 L-Isoleucyl-tRNA(Ile) + 0.009 L-Lysine-tRNA (Lys) + 0.036 L-Leucyl-tRNA(Leu) + 0.004 L-Methionyl-tRNA (Met) + 0.019 L-Asparaginyl-tRNA(Asn) + 0.021 L-Prolyl-tRNA(Pro) + 0.014 L-Glutaminyl-tRNA(Gln) + 0.017 L-Arginyl-tRNA(Arg) + 0.014 L-Seryl-tRNA(Ser) + 0.018 L-Threonyl-tRNA(Thr) + 0.018 L-Valyl-tRNA(Val) + 0.005 L-Tryptophanyl-tRNA(Trp) + 0.014 L-Tyrosyl-tRNA(Tyr) + 0.309 ATP => 0.005 TRNA(Met) + 0.001 L-Methionine + 0.001 Formate + 0.619 GDP + 0.928 Phosphate + 1.238 H+ + 0.021 TRNA(Ala) + 0.002 TRNA(Cys) + 0.022 TRNA(Asp) + 0.02 TRNA (Glu) + 0.017 TRNA(Phe) + 0.011 TRNA(Gly) + 0.011 TRNA(His) + 0.016 TRNA(Ile) + 0.009 TRNA(Lys) + 0.036 TRNA(Leu) + 0.019 TRNA Asn C10H17O10PR2 + 0.021 TRNA(Pro) + 0.014 TRNA(Gln) + 0.017 TRNA(Arg) + 0.014 TRNA(Ser) + 0.018 TRNA(Thr) + 0.018 TRNA(Val) + 0.005 TRNA(Trp) + 0.014 TRNA(Tyr) + 0.309 capacity pm_translation + 0.309 ADP + 0.0309 capacity pm_folding + macromolecule b4013 (P07623) in the cytosol. production reaction for b4013 (µmol), no gene assigned.
- 2 macromolecule b4013 (P07623) [cytosol] + 17.1276 fwd efficiency HSST_enzyme [cytosol] => 0.618 compartment density for c [cytosol] + 0.618 compartment density for cell [cell]. HSST_enzyme concentration (µmol), encoded by metA.
- 0.001 N-Formylmethionyl-tRNA + 1.067 GTP + 1.602 H2O + 0.052 L-Alanyl-tRNA(Ala) + 0.005 L-Cysteinyl-tRNA(Cys) + 0.034 L-Aspartyl-tRNA(Asp) + 0.038 L-Glutamyl-tRNA(Glu) + 0.023 L-Phenylalanyl-tRNA(Phe) + 0.032 Glycyl-tRNA(Gly) + 0.012 L-Histidyl-tRNA(His) + 0.036 L-Isoleucyl-tRNA(Ile) + 0.026 L-Lysine-tRNA (Lys) + 0.05 L-Leucyl-tRNA(Leu) + 0.014 L-Methionyl-tRNA (Met) + 0.025 L-Asparaginyl-tRNA(Asn) + 0.024 L-Prolyl-tRNA(Pro) + 0.025 L-Glutaminyl-tRNA(Gln) + 0.031 L-Arginyl-tRNA(Arg) + 0.021 L-Seryl-tRNA(Ser) + 0.033 L-Threonyl-tRNA(Thr) + 0.026 L-Valyl-tRNA(Val) + 0.011 L-Tryptophanyl-tRNA(Trp) + 0.015 L-Tyrosyl-tRNA(Tyr) + 0.533 ATP => 0.015 TRNA(Met) + 0.001 L-Methionine + 0.001 Formate + 1.067 GDP + 1.6 Phosphate + 2.134 H+ + 0.052 TRNA(Ala) + 0.005 TRNA(Cys) + 0.034 TRNA(Asp) + 0.038 TRNA (Glu) + 0.023 TRNA(Phe) + 0.032 TRNA(Gly) + 0.012 TRNA(His) + 0.036 TRNA(Ile) + 0.026 TRNA(Lys) + 0.05 TRNA(Leu) + 0.025 TRNA Asn C10H17O10PR2 + 0.024 TRNA(Pro) + 0.025 TRNA(Gln) + 0.031 TRNA(Arg) + 0.021 TRNA(Ser) + 0.033 TRNA(Thr) + 0.026 TRNA(Val) + 0.011 TRNA(Trp) + 0.015 TRNA(Tyr) + 0.533 capacity pm_translation + 0.533 ADP + 0.0533 capacity pm_folding + macromolecule b4014 (P08997) in the cytosol. production reaction for b4014 (µmol), no gene assigned.
- macromolecule b4014 (P08997) [cytosol] + 62.0453 fwd efficiency MALS_iso2_enzyme [cytosol] => 0.533 compartment density for c [cytosol] + 0.533 compartment density for cell [cell]. MALS_iso2_enzyme concentration (µmol), encoded by aceB.
- 0.001 N-Formylmethionyl-tRNA + 0.869 GTP + 1.305 H2O + 0.056 L-Alanyl-tRNA(Ala) + 0.005 L-Cysteinyl-tRNA(Cys) + 0.023 L-Aspartyl-tRNA(Asp) + 0.027 L-Glutamyl-tRNA(Glu) + 0.019 L-Phenylalanyl-tRNA(Phe) + 0.035 Glycyl-tRNA(Gly) + 0.008 L-Histidyl-tRNA(His) + 0.02 L-Isoleucyl-tRNA(Ile) + 0.021 L-Lysine-tRNA (Lys) + 0.033 L-Leucyl-tRNA(Leu) + 0.01 L-Methionyl-tRNA (Met) + 0.012 L-Asparaginyl-tRNA(Asn) + 0.017 L-Prolyl-tRNA(Pro) + 0.029 L-Glutaminyl-tRNA(Gln) + 0.016 L-Arginyl-tRNA(Arg) + 0.025 L-Seryl-tRNA(Ser) + 0.027 L-Threonyl-tRNA(Thr) + 0.026 L-Valyl-tRNA(Val) + 0.008 L-Tryptophanyl-tRNA(Trp) + 0.017 L-Tyrosyl-tRNA(Tyr) + 0.001 Magnesium + 0.434 ATP => 0.011 TRNA(Met) + 0.001 L-Methionine + 0.001 Formate + 0.869 GDP + 1.303 Phosphate + 1.738 H+ + 0.056 TRNA(Ala) + 0.005 TRNA(Cys) + 0.023 TRNA(Asp) + 0.027 TRNA (Glu) + 0.019 TRNA(Phe) + 0.035 TRNA(Gly) + 0.008 TRNA(His) + 0.02 TRNA(Ile) + 0.021 TRNA(Lys) + 0.033 TRNA(Leu) + 0.012 TRNA Asn C10H17O10PR2 + 0.017 TRNA(Pro) + 0.029 TRNA(Gln) + 0.016 TRNA(Arg) + 0.025 TRNA(Ser) + 0.027 TRNA(Thr) + 0.026 TRNA(Val) + 0.008 TRNA(Trp) + 0.017 TRNA(Tyr) + 0.434 capacity pm_translation + 0.434 ADP + 0.0434 capacity pm_folding + macromolecule b4015 (P0A9G6) in the cytosol. production reaction for b4015 (µmol), no gene assigned.
- 4 macromolecule b4015 (P0A9G6) [cytosol] + 198.887 fwd efficiency ICL_enzyme [cytosol] => 1.736 compartment density for c [cytosol] + 1.736 compartment density for cell [cell]. ICL_enzyme concentration (µmol), encoded by aceA.
- 0.001 N-Formylmethionyl-tRNA + 2.455 GTP + 3.684 H2O + 0.136 L-Alanyl-tRNA(Ala) + 0.013 L-Cysteinyl-tRNA(Cys) + 0.077 L-Aspartyl-tRNA(Asp) + 0.105 L-Glutamyl-tRNA(Glu) + 0.045 L-Phenylalanyl-tRNA(Phe) + 0.087 Glycyl-tRNA(Gly) + 0.021 L-Histidyl-tRNA(His) + 0.077 L-Isoleucyl-tRNA(Ile) + 0.058 L-Lysine-tRNA (Lys) + 0.096 L-Leucyl-tRNA(Leu) + 0.03 L-Methionyl-tRNA (Met) + 0.056 L-Asparaginyl-tRNA(Asn) + 0.05 L-Prolyl-tRNA(Pro) + 0.042 L-Glutaminyl-tRNA(Gln) + 0.072 L-Arginyl-tRNA(Arg) + 0.051 L-Seryl-tRNA(Ser) + 0.065 L-Threonyl-tRNA(Thr) + 0.092 L-Valyl-tRNA(Val) + 0.014 L-Tryptophanyl-tRNA(Trp) + 0.04 L-Tyrosyl-tRNA(Tyr) + 0.001 Cob(I)alamin + 0.001 Zinc + 1.227 ATP => 0.031 TRNA(Met) + 0.001 L-Methionine + 0.001 Formate + 2.455 GDP + 3.682 Phosphate + 4.91 H+ + 0.136 TRNA(Ala) + 0.013 TRNA(Cys) + 0.077 TRNA(Asp) + 0.105 TRNA (Glu) + 0.045 TRNA(Phe) + 0.087 TRNA(Gly) + 0.021 TRNA(His) + 0.077 TRNA(Ile) + 0.058 TRNA(Lys) + 0.096 TRNA(Leu) + 0.056 TRNA Asn C10H17O10PR2 + 0.05 TRNA(Pro) + 0.042 TRNA(Gln) + 0.072 TRNA(Arg) + 0.051 TRNA(Ser) + 0.065 TRNA(Thr) + 0.092 TRNA(Val) + 0.014 TRNA(Trp) + 0.04 TRNA(Tyr) + 1.227 capacity pm_translation + 1.227 ADP + 0.1227 capacity pm_folding + macromolecule b4019 (P13009) in the cytosol. production reaction for b4019 (µmol), no gene assigned.
- macromolecule b4019 (P13009) [cytosol] + 0.0361261 fwd efficiency METS_iso2_enzyme [cytosol] => 1.227 compartment density for c [cytosol] + 1.227 compartment density for cell [cell]. METS_iso2_enzyme concentration (µmol), encoded by metH.
- 0.001 N-Formylmethionyl-tRNA [cytosol] + 1.087 GTP [cytosol] + 1.632 H2O [cytosol] + 0.06 L-Alanyl-tRNA(Ala) [cytosol] + 0.005 L-Cysteinyl-tRNA(Cys) [cytosol] + 0.023 L-Aspartyl-tRNA(Asp) [cytosol] + 0.029 L-Glutamyl-tRNA(Glu) [cytosol] + 0.021 L-Phenylalanyl-tRNA(Phe) [cytosol] + 0.033 Glycyl-tRNA(Gly) [cytosol] + 0.011 L-Histidyl-tRNA(His) [cytosol] + 0.033 L-Isoleucyl-tRNA(Ile) [cytosol] + 0.017 L-Lysine-tRNA (Lys) [cytosol] + 0.093 L-Leucyl-tRNA(Leu) [cytosol] + 0.018 L-Methionyl-tRNA (Met) [cytosol] + 0.015 L-Asparaginyl-tRNA(Asn) [cytosol] + 0.015 L-Prolyl-tRNA(Pro) [cytosol] + 0.017 L-Glutaminyl-tRNA(Gln) [cytosol] + 0.036 L-Arginyl-tRNA(Arg) [cytosol] + 0.038 L-Seryl-tRNA(Ser) [cytosol] + 0.025 L-Threonyl-tRNA(Thr) [cytosol] + 0.042 L-Valyl-tRNA(Val) [cytosol] + 0.003 L-Tryptophanyl-tRNA(Trp) [cytosol] + 0.009 L-Tyrosyl-tRNA(Tyr) [cytosol] + 0.543 ATP [cytosol] => 0.019 TRNA(Met) [cytosol] + 0.001 L-Methionine [cytosol] + 0.001 Formate [cytosol] + 1.087 GDP [cytosol] + 1.63 Phosphate [cytosol] + 2.174 H+ [cytosol] + 0.06 TRNA(Ala) [cytosol] + 0.005 TRNA(Cys) [cytosol] + 0.023 TRNA(Asp) [cytosol] + 0.029 TRNA (Glu) [cytosol] + 0.021 TRNA(Phe) [cytosol] + 0.033 TRNA(Gly) [cytosol] + 0.011 TRNA(His) [cytosol] + 0.033 TRNA(Ile) [cytosol] + 0.017 TRNA(Lys) [cytosol] + 0.093 TRNA(Leu) [cytosol] + 0.015 TRNA Asn C10H17O10PR2 [cytosol] + 0.015 TRNA(Pro) [cytosol] + 0.017 TRNA(Gln) [cytosol] + 0.036 TRNA(Arg) [cytosol] + 0.038 TRNA(Ser) [cytosol] + 0.025 TRNA(Thr) [cytosol] + 0.042 TRNA(Val) [cytosol] + 0.003 TRNA(Trp) [cytosol] + 0.009 TRNA(Tyr) [cytosol] + 0.543 capacity pm_translation [cytosol] + 0.543 ADP [cytosol] + 0.0543 capacity pm_folding [cytosol] + macromolecule b4020 (P0AF43) [inner membrane]. production reaction for b4020 (µmol), no gene assigned.
- macromolecule b4020 (P0AF43) [inner membrane] + 15.84 fwd efficiency PItpp_enzyme [cytosol] => 0.543 compartment density for im [inner membrane] + 0.543 compartment density for cell [cell]. PItpp_enzyme concentration (µmol), encoded by yjbB.